Listeria_monocytogenes_serotype_7_SLCC_2482 (opencobra/cobratoolbox): Phenylalanine metabolism
Organism: Listeria monocytogenes serotype 7
11 reactions and 13 genes.

reaction | equation | compartment | EC | gene rule | PMID
DDPA: 3-deoxy-D-arabino-heptulosonate 7-phosphate synthetase | Water + Phosphoenolpyruvate + D-Erythrose 4-phosphate -> hydrogenphosphate + 2-Dehydro-3-deoxy-D-arabino-heptonate 7-phosphate | cytosol | 2.5.1.54 | 863767.5.peg.1664 | -
DHQS: 3-dehydroquinate synthase | 2-Dehydro-3-deoxy-D-arabino-heptonate 7-phosphate -> hydrogenphosphate + 3-Dehydroquinate | cytosol | 4.2.3.4 | 863767.5.peg.1992 | -
DHQTi: 3-dehydroquinate dehydratase, irreversible | 3-Dehydroquinate -> Water + 3-Dehydroshikimate | cytosol | 4.2.1.10 | 863767.5.peg.492 | -
SHK3Dr: shikimate dehydrogenase | proton + Nicotinamide adenine dinucleotide phosphate - reduced + 3-Dehydroshikimate <-> Nicotinamide adenine dinucleotide phosphate + Shikimate | cytosol | 1.1.1.25, 1.1.1.282 | (863767.5.peg.491 or 863767.5.peg.2305) or 863767.5.peg.1550 | -
SHKK: shikimate kinase | ATP + Shikimate -> proton + ADP + Shikimate 5-phosphate | cytosol | 2.7.1.71 | 863767.5.peg.1814 | -
PSCVT: 3-phosphoshikimate 1-carboxyvinyltransferase | Phosphoenolpyruvate + Shikimate 5-phosphate <-> hydrogenphosphate + 5-O-(1-Carboxyvinyl)-3-phosphoshikimate | cytosol | 2.5.1.19 | 863767.5.peg.1988 | -
CHORS: chorismate synthase | 5-O-(1-Carboxyvinyl)-3-phosphoshikimate -> hydrogenphosphate + chorismate | cytosol | 4.2.3.5 | 863767.5.peg.1993 | -
CHORM: chorismate mutase | chorismate -> Prephenate | cytosol | 5.4.99.5 | 863767.5.peg.1664 or 863767.5.peg.1991 | -
LARGNAT: L-arogenate:2-oxoglutarate aminotransferase | Oxaloacetate + L-Arogenate <-> L-aspartate(1-) + Prephenate | cytosol | - | 863767.5.peg.1990 or 863767.5.peg.2377 | -
PPNDH: prephenate dehydratase | proton + Prephenate -> Water + carbon dioxide + keto-phenylpyruvate | cytosol | 4.2.1.51, 4.2.1.91 | 863767.5.peg.1597 | -
PHETA1: phenylalanine transaminase | 2-Oxoglutarate + L-phenylalanine <-> L-glutamate(1-) + keto-phenylpyruvate | cytosol | 2.6.1.1, 2.6.1.5, 2.6.1.57 | 863767.5.peg.1990 and (863767.5.peg.1990 or 863767.5.peg.2377) | -